One subsystem of 180_genome (pavan-kumar-s/community_modelling), a genome-scale metabolic model of an organism or community that the file does not name: 51 reactions and 6 genes.

reaction | equation | compartment | EC | gene rule | PMID
Dodecanoyl-[acyl-carrier protein]:malonyl-CoA C-acyltransferase(decarboxylating, oxoacyl- and enoyl-reducing) | H+ + NADH + (2E)-Dodecenoyl-[acp] → NAD + Dodecanoyl-ACP | cytosol | 1.3.1.9 | NODE_1_1959198_1960124 or NODE_1_787813_786908 | -
dodecanoyl-[acyl-carrier-protein]:malonyl-[acyl-carrier-protein] C-acyltransferase (decarboxylating) | H+ + Dodecanoyl-ACP + Malonyl-acyl-carrierprotein- → CO2 + 3-oxotetradecanoyl-acp + ACP | cytosol | 2.3.1.179, 2.3.1.41 | NODE_1_1959198_1960124 or NODE_1_787813_786908 or NODE_1_789092_788139 | -
Dodecanoyl-[acyl-carrier-protein] hydrolase | H2O + Dodecanoyl-ACP → H+ + ACP + ddca | cytosol | 3.1.2.21 | NODE_1_920114_917949 | -
(3R)-3-Hydroxybutanoyl-[acyl-carrier-protein] hydro-lyase | (R)-3-Hydroxybutanoyl-[acyl-carrier protein] → H2O + But-2-enoyl-[acyl-carrier protein] | cytosol | 4.2.1.59, 4.2.1.58, 4.2.1.60, 4.2.1.61 | - | -
Butyryl-[acyl-carrier protein]:malonyl-CoA C-acyltransferase(decarboxylating, oxoacyl- and enoyl-reducing) | H+ + NADH + But-2-enoyl-[acyl-carrier protein] → NAD + Butyryl-ACP | cytosol | 1.3.1.9 | NODE_1_1959198_1960124 or NODE_1_787813_786908 | -
butyryl-[acyl-carrier protein]:malonyl-[acyl-carrier-protein] C-acyltransferase (decarboxylating) | H+ + Butyryl-ACP + Malonyl-acyl-carrierprotein- → CO2 + 3-Oxohexanoyl-[acp] + ACP | cytosol | 2.3.1.179, 2.3.1.41 | NODE_1_1959198_1960124 or NODE_1_787813_786908 or NODE_1_789092_788139 | -
3-hydroxyacyl-[acyl-carrier-protein] dehydratase (n-C4:0) | (R)-3-Hydroxyacyl-[acyl-carrier protein] ⇌ H2O + But-2-enoyl-[acyl-carrier protein] | cytosol | 4.2.1.59, 4.2.1.58, 4.2.1.60, 4.2.1.61 | - | -
(3R)-3-Hydroxybutanoyl-[acyl-carrier-protein] hydro-lyase | D-3-Hydroxyhexanoyl-[acp] ⇌ H2O + (2E)-Hexenoyl-[acp] | cytosol | 2.3.1.85, 2.3.1.86 | NODE_1_1959198_1960124 or NODE_1_787813_786908 | -
Hexanoyl-[acyl-carrier protein]:malonyl-CoA C-acyltransferase(decarboxylating, oxoacyl- and enoyl-reducing) | H+ + NADH + (2E)-Hexenoyl-[acp] → NAD + Hexanoyl-ACP | cytosol | 1.3.1.9 | NODE_1_1959198_1960124 or NODE_1_787813_786908 | -
hexanoyl-[acyl-carrier protein]:malonyl-[acyl-carrier-protein] C-acyltransferase (decarboxylating) | H+ + Hexanoyl-ACP + Malonyl-acyl-carrierprotein- → CO2 + 3-oxooctanoyl-acp + ACP | cytosol | 2.3.1.179, 2.3.1.41 | NODE_1_1959198_1960124 or NODE_1_787813_786908 or NODE_1_789092_788139 | -
(3R)-3-Hydroxypalmitoyl-[acyl-carrier-protein] hydro-lyase | R-3-hydroxypalmitoyl-acyl-carrierprotein- ⇌ H2O + (2E)-Hexadecenoyl-[acp] | cytosol | 2.3.1.85, 2.3.1.86 | NODE_1_1959198_1960124 or NODE_1_787813_786908 | -
Hexadecanoyl-[acyl-carrier protein]:malonyl-CoA C-acyltransferase(decarboxylating, oxoacyl- and enoyl-reducing) | H+ + NADH + (2E)-Hexadecenoyl-[acp] → NAD + hexadecanoyl-acp | cytosol | 1.3.1.9 | NODE_1_1959198_1960124 or NODE_1_787813_786908 | -
trans hexadecenoyl-[acp] reductase | H+ + NADH + (2E)-Hexadecenoyl-[acp] → NAD + Palmitoyl-ACP | cytosol | 1.3.1.9 | NODE_1_787825_786896 | -
3-oxoacyl-[acyl-carrier-protein] synthase (n-C18:0) | H+ + Malonyl-acyl-carrierprotein- + Palmitoyl-ACP → CO2 + ACP + 3-Oxooctadecanoyl-[acyl-carrier protein] | cytosol | 2.3.1.179, 2.3.1.41 | NODE_1_785090_783858 | -
(3R)-3-Hydroxybutanoyl-[acyl-carrier-protein] hydro-lyase | (R)-3-Hydroxydecanoyl-[acyl-carrier protein] ⇌ H2O + (2E)-Decenoyl-[acp] | cytosol | 2.3.1.85, 2.3.1.86 | NODE_1_1959198_1960124 or NODE_1_787813_786908 | -
Decanoyl-[acyl-carrier protein]:malonyl-CoA C-acyltransferase(decarboxylating, oxoacyl- and enoyl-reducing) | H+ + NADH + (2E)-Decenoyl-[acp] → NAD + Decanoyl-ACP | cytosol | 1.3.1.9 | NODE_1_1959198_1960124 or NODE_1_787813_786908 | -
Decanoyl-[acyl-carrier protein]:malonyl-[acyl-carrier-protein] C-acyltransferase (decarboxylating) | H+ + Decanoyl-ACP + Malonyl-acyl-carrierprotein- → CO2 + 3-oxododecanoyl-acp + ACP | cytosol | 2.3.1.179, 2.3.1.41 | NODE_1_1959198_1960124 or NODE_1_787813_786908 or NODE_1_789092_788139 | -
fatty-acyl-ACP hydrolase | H2O + Decanoyl-ACP → H+ + ACP + Decanoate | cytosol | 3.1.2.14 | - | -
(3R)-3-Hydroxybutanoyl-[acyl-carrier-protein] hydro-lyase | (R)-3-Hydroxyoctanoyl-[acyl-carrier protein] → H2O + (2E)-Octenoyl-[acp] | cytosol | 2.3.1.85, 2.3.1.86 | NODE_1_1959198_1960124 or NODE_1_787813_786908 | -
Octanoyl-[acyl-carrier protein]:malonyl-CoA C-acyltransferase(decarboxylating, oxoacyl- and enoyl-reducing) | H+ + NADH + (2E)-Octenoyl-[acp] → NAD + Octanoyl-ACP | cytosol | 1.3.1.9 | NODE_1_1959198_1960124 or NODE_1_787813_786908 | -
Octanoyl-[acyl-carrier protein]:malonyl-[acyl-carrier-protein] C-acyltransferase (decarboxylating) | H+ + Octanoyl-ACP + Malonyl-acyl-carrierprotein- → CO2 + 3-oxodecanoyl-acp + ACP | cytosol | 2.3.1.179, 2.3.1.41 | NODE_1_1959198_1960124 or NODE_1_787813_786908 or NODE_1_789092_788139 | -
fatty-acyl-ACP hydrolase | H2O + Octanoyl-ACP → H+ + ACP + octanoate | cytosol | 3.1.2.14 | - | -
(3R)-3-Hydroxypalmitoyl-[acyl-carrier-protein] hydro-lyase | HMA ⇌ H2O + (2E)-Tetradecenoyl-[acp] | cytosol | 2.3.1.85, 2.3.1.86 | NODE_1_1959198_1960124 or NODE_1_787813_786908 | -
Tetradecanoyl-[acyl-carrier protein]:malonyl-CoA C-acyltransferase(decarboxylating, oxoacyl- and enoyl-reducing) | H+ + NADH + (2E)-Tetradecenoyl-[acp] → NAD + Myristoyl-ACP | cytosol | 1.3.1.9 | NODE_1_1959198_1960124 or NODE_1_787813_786908 | -
Tetradecanoyl-[acyl-carrier protein]:malonyl-[acyl-carrier-protein] C-acyltransferase (decarboxylating) | H+ + Myristoyl-ACP + Malonyl-acyl-carrierprotein- → CO2 + 3-oxohexadecanoyl-acp + ACP | cytosol | 2.3.1.179, 2.3.1.41 | NODE_1_1959198_1960124 or NODE_1_787813_786908 or NODE_1_789092_788139 | -
fatty-acyl-ACP hydrolase | H2O + Myristoyl-ACP → H+ + ACP + Myristic acid | cytosol | 3.1.2.14 | - | -
acyl-[acyl-carrier-protein]:NAD+ oxidoreductase | H+ + NADH + trans-2,3-Dehydroacyl-[acyl-carrier protein] → NAD + Acyl-[acyl-carrier protein] | cytosol | 1.3.1.9 | NODE_1_787825_786896 | -
(3R)-3-Hydroxypalmitoyl-[acyl-carrier protein] hydro-lyase | R-3-hydroxypalmitoyl-acyl-carrierprotein- ⇌ H2O + 2-Hexadecenoyl-[acyl-carrier protein] | cytosol | 4.2.1.59, 4.2.1.58, 4.2.1.60, 4.2.1.61 | - | -
rxn07579 | H+ + NADH + (2E)-Octadecenoyl-[acp] → NAD + Stearoyl-[acyl-carrier protein] | cytosol | 1.3.1.9 | NODE_1_787825_786896 | -
RXN-9548 | H2O + Stearoyl-[acyl-carrier protein] → H+ + ACP + ocdca | cytosol | 3.1.2.14 | - | -
3-hydroxyacyl-[acyl-carrier-protein] dehydratase (n-C12:1) | (R)-3-hydroxy-cis-dodec-5-enoyl-[acyl-carrier protein] → H2O + trans-3-cis-5-dodecenoyl-[acyl-carrier protein] | cytosol | 4.2.1.59, 4.2.1.58, 4.2.1.60, 4.2.1.61 | - | -
enoyl-[acyl-carrier-protein] reductase (NADH) (n-C12:1) | H+ + NADH + trans-3-cis-5-dodecenoyl-[acyl-carrier protein] ⇌ NAD + cis-dodec-5-enoyl-[acyl-carrier protein] | cytosol | 1.3.1.9 | NODE_1_787825_786896 | -
3-oxoacyl-[acyl-carrier-protein] synthase (n-C14:1) | H+ + Malonyl-acyl-carrierprotein- + cis-dodec-5-enoyl-[acyl-carrier protein] → CO2 + ACP + 3-oxo-cis-myristol-7-eoyl-[acyl-carrier protein] | cytosol | 2.3.1.179, 2.3.1.41 | NODE_1_785090_783858 | -
3-hydroxyacyl-[acyl-carrier-protein] dehydratase (n-C14:1) | (R)-3-hydroxy-cis-myristol-7-eoyl-[acyl-carrier protein] → H2O + trans-3-cis-7-myristoleoyl-[acyl-carrier protein] | cytosol | 4.2.1.59, 4.2.1.58, 4.2.1.60, 4.2.1.61 | - | -
enoyl-[acyl-carrier-protein] reductase (NADH) (n-C14:1) | H+ + NADH + trans-3-cis-7-myristoleoyl-[acyl-carrier protein] ⇌ NAD + Tetradecenoyl-ACP | cytosol | 1.3.1.9 | NODE_1_787825_786896 | -
3-oxoacyl-[acyl-carrier-protein] synthase (n-C16:1) | H+ + Malonyl-acyl-carrierprotein- + Tetradecenoyl-ACP → CO2 + ACP + 3-oxo-cis-palm-9-eoyl-[acyl-carrier protein] | cytosol | 2.3.1.179, 2.3.1.41 | NODE_1_785090_783858 | -
3-hydroxyacyl-[acyl-carrier-protein] dehydratase (n-C16:1) | (R)-3-hydroxy-cis-palm-9-eoyl-[acyl-carrier protein] → H2O + trans-3-cis-9-palmitoleoyl-[acyl-carrier protein] | cytosol | 4.2.1.59, 4.2.1.58, 4.2.1.60, 4.2.1.61 | - | -
enoyl-[acyl-carrier-protein] reductase (NADH) (n-C16:1) | H+ + NADH + trans-3-cis-9-palmitoleoyl-[acyl-carrier protein] ⇌ NAD + Hexadecenoyl-ACP | cytosol | 1.3.1.9 | NODE_1_787825_786896 | -
3-oxoacyl-[acyl-carrier-protein] synthase (n-C18:1) | H+ + Malonyl-acyl-carrierprotein- + Hexadecenoyl-ACP → CO2 + ACP + 3-oxo-cis-vacc-11-enoyl-[acyl-carrier protein] | cytosol | 2.3.1.179, 2.3.1.41 | NODE_1_785090_783858 | -
3-hydroxyacyl-[acyl-carrier-protein] dehydratase (n-C18:0) | R-3-Hydroxyoctadecanoyl-acyl-carrierprotein- → H2O + trans-octadec-2-enoyl-[acyl-carrier protein] | cytosol | 4.2.1.59, 4.2.1.58, 4.2.1.60, 4.2.1.61 | - | -
3-hydroxyacyl-[acyl-carrier-protein] dehydratase (n-C18:1) | (R)-3-hydroxy-cis-vacc-11-enoyl-[acyl-carrier protein] → H2O + trans-3-cis-11-vacceoyl-[acyl-carrier protein] | cytosol | 4.2.1.59, 4.2.1.58, 4.2.1.60, 4.2.1.61 | - | -
enoyl-[acyl-carrier-protein] reductase (NADH) (n-C18:1) | H+ + NADH + trans-3-cis-11-vacceoyl-[acyl-carrier protein] ⇌ NAD + Octadecenoyl-ACP | cytosol | 1.3.1.9 | NODE_1_787825_786896 | -
3-oxoacyl-[acyl-carrier-protein] synthase (n-C12:1) | H+ + Malonyl-acyl-carrierprotein- + cis-dec-3-enoyl-[acyl-carrier protein] → CO2 + ACP + 3-oxo-cis-dodec-5-enoyl-[acyl-carrier protein] | cytosol | 2.3.1.179, 2.3.1.41 | NODE_1_785090_783858 | -
fatty-acyl-ACP hydrolase | H2O + Octadecanoyl-ACP → H+ + ACP + ocdca | cytosol | 3.1.2.14 | - | -
b-ketoacyl synthetase (Iso-C14:0) | 12 H+ + 8 NADPH + 4 Malonyl-acyl-carrierprotein- + Iso-C6:0 ACP → 4 H2O + 4 CO2 + 8 NADP + 4 ACP + Iso-C14:0 ACP | cytosol | 2.3.1.179, 2.3.1.41 | NODE_1_785090_783858 | -
b-ketoacyl synthetase (Iso-C15:0) | 12 H+ + 8 NADPH + 4 Malonyl-acyl-carrierprotein- + Iso-C7:0 ACP → 4 H2O + 4 CO2 + 8 NADP + 4 ACP + iso-C15:0 ACP | cytosol | 2.3.1.179, 2.3.1.41 | NODE_1_785090_783858 | -
b-ketoacyl synthetase (C15:0) | 15 H+ + 10 NADPH + 5 Malonyl-acyl-carrierprotein- + Fatty Acid (n-C5:0 ACP) → 5 H2O + 5 CO2 + 10 NADP + 5 ACP + pentadecanoyl-ACP (n-C15:0ACP) | cytosol | 2.3.1.179, 2.3.1.41 | NODE_1_785090_783858 | -
b-ketoacyl synthetase (Iso-C16:0) | 15 H+ + 10 NADPH + 5 Malonyl-acyl-carrierprotein- + Iso-C6:0 ACP → 5 H2O + 5 CO2 + 10 NADP + 5 ACP + Iso-C16:0 ACP | cytosol | 2.3.1.179, 2.3.1.41 | NODE_1_785090_783858 | -
b-ketoacyl synthetase (C17:0) | 18 H+ + 12 NADPH + 6 Malonyl-acyl-carrierprotein- + Fatty Acid (n-C5:0 ACP) → 6 H2O + 6 CO2 + 12 NADP + 6 ACP + heptadecanoyl-ACP (n-C17:0ACP) | cytosol | 2.3.1.179, 2.3.1.41 | NODE_1_785090_783858 | -
MALONYL-ACPDECARBOX-RXN | H+ + Malonyl-acyl-carrierprotein- → CO2 + Acetyl-ACP | cytosol | 2.3.1.179, 2.3.1.41 | NODE_1_785090_783858 | -
Acyl-[acyl-carrier-protein]:malonyl-[acyl-carrier-protein] C-acyltransferase (decarboxylating) | H+ + Malonyl-acyl-carrierprotein- + Acetyl-ACP → CO2 + Acetoacetyl-ACP + ACP | cytosol | 2.3.1.179, 2.3.1.41 | NODE_1_1959198_1960124 or NODE_1_787813_786908 or NODE_1_789092_788139 | -

Genes: NODE_1_1959198_1960124, NODE_1_787813_786908, NODE_1_789092_788139, NODE_1_787825_786896, NODE_1_920114_917949, NODE_1_785090_783858

Subsystem: palmitate biosynthesis II (type II fatty acid synthase)